Butirosin and neomycin biosynthesis in Staphylococcus epidermidis (strain ATCC 35984 / RP62A)
Subsystem of Path2Models BMID000000141204, a genome-scale metabolic model of Staphylococcus epidermidis (strain ATCC 35984 / RP62A). It holds 3 reactions and 4 genes.
The model assigns no subsystems; reactions are grouped by the KEGG pathway of their KEGG reaction, so a group may be only a fragment of its pathway. Arrows are two-way because the pipeline did not curate directions.

1. ATP:D-glucose 6-phosphotransferase, EC 2.7.1.1, 2.7.1.2
   H(+) + beta-D-glucose 6-phosphate(2-) + ADP <-> ATP + D-glucopyranose  (intracellular)
   Genes: SERP1112

2. FMNH2:NAD+ oxidoreductase, EC 1.5.1.-, 1.5.1.29, 1.5.1.39, 1.5.1.41, 1.5.1.42
   2 H(+) + NADH(2-) + flavin mononucleotide <-> FMNH2 + NAD(+)  (intracellular)
   Genes: MetaCyc_GJJB_2459_MONOMER

3. FMNH2:NADP+ oxidoreductase, EC 1.5.1.-, 1.5.1.29, 1.5.1.38, 1.5.1.39
   2 H(+) + flavin mononucleotide + NADPH <-> FMNH2 + NADP(+)  (intracellular)
   Genes: MetaCyc_GJJB_62_MONOMER or MetaCyc_GJJB_2163_MONOMER

Genes: SERP1112, MetaCyc_GJJB_2459_MONOMER, MetaCyc_GJJB_62_MONOMER, MetaCyc_GJJB_2163_MONOMER